One subsystem of Photobacterium_sp_A22_bc66_testmultiplegenomes (TheMEMOLab/SalmonMicrobialGenomeAtlas_SMGA), a genome-scale metabolic model of an organism or community that the file does not name: 14 reactions and 14 genes.

- N6-(1,2-Dicarboxyethyl)-AMP ⇌ AMP + Fumarate in the cytosol. adenylsuccinate lyase (EC 4.3.2.2), encoded by Photobacterium_sp._A22_bc66__testmultiplegenomes.RAST.CDS.2882 or Photobacterium_sp._A22_bc66__testmultiplegenomes.RAST.CDS.2882.
- (S)-2-[5-Amino-1-(5-phospho-D-ribosyl)imidazole-4-carboxamido]succinate ⇌ 5-Amino-1-(5-Phospho-D-ribosyl)imidazole-4-carboxamide + Fumarate in the cytosol. adenylosuccinate lyase (EC 4.3.2.2), encoded by Photobacterium_sp._A22_bc66__testmultiplegenomes.RAST.CDS.2882.
- 10-Formyltetrahydrofolate + 5-Amino-1-(5-Phospho-D-ribosyl)imidazole-4-carboxamide ⇌ 5-Formamido-1-(5-phospho-D-ribosyl)imidazole-4-carboxamide + 5,6,7,8-Tetrahydrofolate in the cytosol. Phosphoribosylaminoimidazolecarboxamide Formyltransferase (EC 2.1.2.3), encoded by Photobacterium_sp._A22_bc66__testmultiplegenomes.RAST.CDS.191.
- H2O + IMP ⇌ 5-Formamido-1-(5-phospho-D-ribosyl)imidazole-4-carboxamide in the cytosol. IMP Cyclohydrolase (EC 2.1.2.3, 3.5.4.10), encoded by Photobacterium_sp._A22_bc66__testmultiplegenomes.RAST.CDS.191.
- 5-Amino-4-imidazolecarboxyamide + 5-Phospho-alpha-D-ribose 1-diphosphate → 5-Amino-1-(5-Phospho-D-ribosyl)imidazole-4-carboxamide + H+ + Diphosphate in the cytosol. 1-(5-Phosphoribosyl)-5-amino-4-imidazolecarboxamide:pyrophosphate phosphoribosyltransferase, encoded by Photobacterium_sp._A22_bc66__testmultiplegenomes.RAST.CDS.3017.
- 5-amino-1-(5-phospho-D-ribosyl)imidazole-4-carboxylate ⇌ 5-phosphoribosyl-5-carboxyaminoimidazole in the cytosol. phosphoribosylaminoimidazole carboxylase (mutase rxn) (EC 5.4.99.18), encoded by Photobacterium_sp._A22_bc66__testmultiplegenomes.RAST.CDS.322.
- L-glutamine + H2O + 5-Phospho-alpha-D-ribose 1-diphosphate → L-glutamate + Diphosphate + 5-Phospho-beta-D-ribosylamine in the cytosol. Glutamine Phosphoribosyldiphosphate Amidotransferase (EC 2.4.2.14), encoded by Photobacterium_sp._A22_bc66__testmultiplegenomes.RAST.CDS.1310.
- ATP + Glycine + 5-Phospho-beta-D-ribosylamine → ADP + N1-(5-Phospho-D-ribosyl)glycinamide + H+ + phosphate in the cytosol. phosphoribosylglycinamide synthetase, encoded by Photobacterium_sp._A22_bc66__testmultiplegenomes.RAST.CDS.192.
- 10-Formyltetrahydrofolate + N1-(5-Phospho-D-ribosyl)glycinamide → N2-Formyl-N1-(5-phospho-D-ribosyl)glycinamide + H+ + 5,6,7,8-Tetrahydrofolate in the cytosol. phosphoribosylglycinamide formyltransferase, irreversible, encoded by Photobacterium_sp._A22_bc66__testmultiplegenomes.RAST.CDS.1053.
- ATP + N2-Formyl-N1-(5-phospho-D-ribosyl)glycinamide + L-glutamine + H2O → ADP + 2-(Formamido)-N1-(5-phospho-D-ribosyl)acetamidine + L-glutamate + H+ + phosphate in the cytosol. Phosphoribosylformylglycinamidine Synthase (EC 6.3.5.3), encoded by (Photobacterium_sp._A22_bc66__testmultiplegenomes.RAST.CDS.3229 or Photobacterium_sp._A22_bc66__testmultiplegenomes.RAST.CDS.3228) and (Photobacterium_sp._A22_bc66__testmultiplegenomes.RAST.CDS.3228 or Photobacterium_sp._A22_bc66__testmultiplegenomes.RAST.CDS.3229).
- ATP + 2-(Formamido)-N1-(5-phospho-D-ribosyl)acetamidine → ADP + 5-amino-1-(5-phospho-D-ribosyl)imidazole + 2 H+ + phosphate in the cytosol. phosphoribosylaminoimidazole synthase (EC 6.3.3.1), encoded by Photobacterium_sp._A22_bc66__testmultiplegenomes.RAST.CDS.1054.
- ATP + Formate + N1-(5-Phospho-D-ribosyl)glycinamide → ADP + N2-Formyl-N1-(5-phospho-D-ribosyl)glycinamide + H+ + phosphate in the cytosol. GAR transformylase-T (EC 2.1.2, 2.1.2.-), encoded by Photobacterium_sp._A22_bc66__testmultiplegenomes.RAST.CDS.2284.
- ATP + Inosine → ADP + H+ + IMP in the cytosol. Insosine Kinase (EC 2.7.1.73), encoded by Photobacterium_sp._A22_bc66__testmultiplegenomes.RAST.CDS.3007 or Photobacterium_sp._A22_bc66__testmultiplegenomes.RAST.CDS.2099.
- 5-amino-1-(5-phospho-D-ribosyl)imidazole-4-carboxylate + L-aspartate + ATP → (S)-2-[5-Amino-1-(5-phospho-D-ribosyl)imidazole-4-carboxamido]succinate + ADP + H+ + phosphate in the cytosol. phosphoribosylaminoimidazolesuccinocarboxamide synthase (EC 6.3.2.6), encoded by Photobacterium_sp._A22_bc66__testmultiplegenomes.RAST.CDS.2532.

Genes: Photobacterium_sp._A22_bc66__testmultiplegenomes.RAST.CDS.2882, Photobacterium_sp._A22_bc66__testmultiplegenomes.RAST.CDS.3017, Photobacterium_sp._A22_bc66__testmultiplegenomes.RAST.CDS.191, Photobacterium_sp._A22_bc66__testmultiplegenomes.RAST.CDS.322, Photobacterium_sp._A22_bc66__testmultiplegenomes.RAST.CDS.1053, Photobacterium_sp._A22_bc66__testmultiplegenomes.RAST.CDS.2284, Photobacterium_sp._A22_bc66__testmultiplegenomes.RAST.CDS.1310, Photobacterium_sp._A22_bc66__testmultiplegenomes.RAST.CDS.3007, Photobacterium_sp._A22_bc66__testmultiplegenomes.RAST.CDS.2099, Photobacterium_sp._A22_bc66__testmultiplegenomes.RAST.CDS.192, Photobacterium_sp._A22_bc66__testmultiplegenomes.RAST.CDS.1054, Photobacterium_sp._A22_bc66__testmultiplegenomes.RAST.CDS.2532, Photobacterium_sp._A22_bc66__testmultiplegenomes.RAST.CDS.3229, Photobacterium_sp._A22_bc66__testmultiplegenomes.RAST.CDS.3228

Subsystem: Purine synthesis